One subsystem of 147206.0 (lanl/friendlyNets), a genome-scale metabolic model of Collinsella stercoris: 12 reactions and 18 genes.
The model file names no subsystems; reactions are grouped by the subsystem or pathway that their identifiers have in BiGG, VMH, KEGG or MetaCyc, so a group may be only a fragment of its pathway.

1. N-acetylmuramate 6-phosphate hydro-lyase (N-acetyl-D-glucosamine 6-phosphate forming), EC 4.2.1.126
   H2O + MurNAc 6-phosphate <=> D-Lactate + H+ + N-Acetyl-D-glucosamine 6-phosphate  (cytosol)
   Genes: murQ [WP_006720580.1]

2. N-Acetyl-D-glucosamine-6-phosphate amidohydrolase, EC 3.5.1.25
   N-Acetyl-D-glucosamine 6-phosphate + H2O <=> Acetate + D-Glucosamine phosphate  (cytosol)
   Genes: nagA [WP_006719892.1] or nagA [WP_006720550.1]

3. D-glucosamine-6-phosphate aminohydrolase (ketol isomerizing), EC 3.5.99.6
   H2O + D-Glucosamine phosphate => NH3 + D-fructose-6-phosphate  (cytosol)
   Genes: NQ498_RS02750 [WP_006720551.1] or nagB [WP_006720179.1]

4. D-Glucosamine 1-phosphate 1,6-phosphomutase, EC 5.4.2.10
   D-Glucosamine1-phosphate <=> D-Glucosamine phosphate  (cytosol)
   Genes: glmM [WP_006720176.1] or NQ498_RS02930 [WP_006721707.1]

5. N-Acetyl-D-glucosamine 6-phosphate 2-epimerase, EC 5.1.3.9
   N-Acetyl-D-glucosamine 6-phosphate <=> N-Acetylmannosamine 6-phosphate  (cytosol)
   Genes: NQ498_RS02205 [WP_040360884.1] or NQ498_RS04290 [WP_040361662.1] or NQ498_RS00645 [WP_006722133.1] or NQ498_RS07485 [WP_006720465.1]

6. UDP-N-acetylmuramate:NADP+ oxidoreductase, EC 1.1.1.158, 1.3.1.98
   NADP + UDP-MurNAc <=> UDP-N-acetylglucosamine enolpyruvate + NADPH + H+  (cytosol)
   Genes: murB [WP_006721589.1] or murB [WP_006720546.1]

7. chitobiose N-acetylglucosaminohydrolase, EC 3.2.1.52
   Chitobiose + H2O => 2 N-Acetyl-D-glucosamine  (cytosol)
   Genes: NQ498_RS06690 [WP_040360727.1] or NQ498_RS04245 [WP_006721682.1] or NQ498_RS03875 [WP_050755011.1] or NQ498_RS05640 [WP_227917677.1] or NQ498_RS01905 [WP_006720735.1]

8. Acetyl-CoA:D-glucosamine-1-phosphate N-acetyltransferase, EC 2.3.1.157
   D-Glucosamine1-phosphate + Acetyl-CoA => N-Acetyl-D-glucosamine1-phosphate + CoA + H+  (cytosol)
   Genes: glmU [WP_006721870.1] and glmU [WP_006721870.1]

9. UTP:N-acetyl-alpha-D-glucosamine-1-phosphate uridylyltransferase, EC 2.7.7.23
   UTP + N-Acetyl-D-glucosamine1-phosphate => PPi + UDP-N-acetylglucosamine  (cytosol)
   Genes: glmU [WP_006721870.1] and glmU [WP_006721870.1]

10. Phosphoenolpyruvate:UDP-N-acetyl-D-glucosamine 1-carboxyvinyl-transferase, EC 2.5.1.7
   UDP-N-acetylglucosamine + Phosphoenolpyruvate => Phosphate + UDP-N-acetylglucosamine enolpyruvate  (cytosol)
   Genes: murA [WP_006721711.1]

11. UDP-N-acetyl-D-glucosamine 4-epimerase, EC 5.1.3.2, 5.1.3.7
   UDP-N-acetylglucosamine => UDP-N-acetyl-D-galactosamine  (cytosol)

12. UDP-N-acetyl-D-glucosamine 2-epimerase, EC 5.1.3.14
   UDP-N-acetylglucosamine => UDP-N-acetyl-D-mannosamine  (cytosol)

Genes: nagA, murQ, NQ498_RS02750, nagB, NQ498_RS02205, NQ498_RS04290, NQ498_RS00645, NQ498_RS07485, murB, murA, NQ498_RS06690, NQ498_RS04245, NQ498_RS03875, NQ498_RS05640, NQ498_RS01905, glmU, glmM, NQ498_RS02930

Subsystem: Amino sugar and nucleotide sugar metabolism